Valine, leucine and isoleucine degradation - Escherichia coli clone D i2
KEGG pathway eld00280
Organism: Escherichia coli clone D i2 (Prokaryotes > Bacteria > Enterobacteria > Escherichia)
Derived from the reference map by orthology, which does not show that the pathway is active here.
Class: Metabolism > Amino acid metabolism

[Reactions]
  L-Leucine <=> 4-Methyl-2-oxopentanoate. L-Leucine + 2-Oxoglutarate <=> 4-Methyl-2-oxopentanoate + L-Glutamate (R01090, EC 2.6.1.42). Catalysed by branched-chain amino acid aminotransferase: ilvE (i02_4283).
  Enzyme N6-(dihydrolipoyl)lysine => Enzyme N6-(lipoyl)lysine. Enzyme N6-(dihydrolipoyl)lysine + NAD+ <=> Enzyme N6-(lipoyl)lysine + NADH + H+ (R07618, EC 1.8.1.4). Catalysed by dihydrolipoyl dehydrogenase: lpdA (i02_0132), i02_4620.
  (R)-Methylmalonyl-CoA <=> Succinyl-CoA (R00833, EC 5.4.99.2). Catalysed by methylmalonyl-CoA mutase: i02_3219.
  2-Methylbut-2-enoyl-CoA => (2S,3S)-3-Hydroxy-2-methylbutanoyl-CoA. (2S,3S)-3-Hydroxy-2-methylbutanoyl-CoA <=> 2-Methylbut-2-enoyl-CoA + H2O (R04204, EC 4.2.1.17). Catalysed by 3-hydroxyacyl-CoA dehydrogenase / enoyl-CoA hydratase / 3-hydroxybutyryl-CoA epimerase: fadJ (i02_2683); 3-hydroxyacyl-CoA dehydrogenase / enoyl-CoA hydratase / 3-hydroxybutyryl-CoA epimerase / enoyl-CoA isomerase: fadB (i02_4387).
  (2S,3S)-3-Hydroxy-2-methylbutanoyl-CoA <=> 2-Methylacetoacetyl-CoA. (2S,3S)-3-Hydroxy-2-methylbutanoyl-CoA + NAD+ <=> 2-Methylacetoacetyl-CoA + NADH + H+ (R04203, EC 1.1.1.35). Catalysed by 3-hydroxyacyl-CoA dehydrogenase / enoyl-CoA hydratase / 3-hydroxybutyryl-CoA epimerase: fadJ; 3-hydroxyacyl-CoA dehydrogenase / enoyl-CoA hydratase / 3-hydroxybutyryl-CoA epimerase / enoyl-CoA isomerase: fadB.
  2-Methylacetoacetyl-CoA => Propanoyl-CoA + Acetyl-CoA. Propanoyl-CoA + Acetyl-CoA <=> CoA + 2-Methylacetoacetyl-CoA (R00927, EC 2.3.1.16). Catalysed by acetyl-CoA acyltransferase: fadI (i02_2684), fadA (i02_4386).
  Acetyl-CoA <=> Acetoacetyl-CoA. 2 Acetyl-CoA <=> CoA + Acetoacetyl-CoA (R00238, EC 2.3.1.16, 2.3.1.9). Catalysed by acetyl-CoA C-acetyltransferase: atoB (i02_2565), yqeF (i02_3160); acetyl-CoA acyltransferase: fadI, fadA.
  2-Methylprop-2-enoyl-CoA => (S)-3-Hydroxyisobutyryl-CoA. 2-Methylprop-2-enoyl-CoA + H2O <=> (S)-3-Hydroxyisobutyryl-CoA (R04224, EC 4.2.1.17). Catalysed by 3-hydroxyacyl-CoA dehydrogenase / enoyl-CoA hydratase / 3-hydroxybutyryl-CoA epimerase: fadJ; 3-hydroxyacyl-CoA dehydrogenase / enoyl-CoA hydratase / 3-hydroxybutyryl-CoA epimerase / enoyl-CoA isomerase: fadB.
  3-Methylcrotonyl-CoA <=> 3-Hydroxyisovaleryl-CoA. 3-Hydroxyisovaleryl-CoA <=> 3-Methylcrotonyl-CoA + H2O (R04137, EC 4.2.1.17). Catalysed by 3-hydroxyacyl-CoA dehydrogenase / enoyl-CoA hydratase / 3-hydroxybutyryl-CoA epimerase: fadJ; 3-hydroxyacyl-CoA dehydrogenase / enoyl-CoA hydratase / 3-hydroxybutyryl-CoA epimerase / enoyl-CoA isomerase: fadB.
  L-Valine <=> 3-Methyl-2-oxobutanoic acid. L-Valine + 2-Oxoglutarate <=> 3-Methyl-2-oxobutanoic acid + L-Glutamate (R01214, EC 2.6.1.42). Catalysed by branched-chain amino acid aminotransferase: ilvE.
  L-Isoleucine <=> (S)-3-Methyl-2-oxopentanoic acid. L-Isoleucine + 2-Oxoglutarate <=> (S)-3-Methyl-2-oxopentanoic acid + L-Glutamate (R02199, EC 2.6.1.42). Catalysed by branched-chain amino acid aminotransferase: ilvE.
  L-3-Aminoisobutanoate <=> (S)-Methylmalonate semialdehyde. L-3-Aminoisobutanoate + 2-Oxoglutarate <=> (S)-Methylmalonate semialdehyde + L-Glutamate (R04188, EC 2.6.1.22). Catalysed by 4-aminobutyrate aminotransferase / (S)-3-amino-2-methylpropionate transaminase / 5-aminovalerate transaminase: gabT (i02_2941).
